Exchange and demand reactions in Schaalia odontolytica
Subsystem of 1660.0 (lanl/friendlyNets), a genome-scale metabolic model of Schaalia odontolytica. It holds 79 reactions.

Boundary reactions, extracellular space, both ways: H+; Nitrite; L-methionine R-oxide; Pb; Glycine; PPi; Salicin; Cd2+; Cbl; GLUM; D-Fructose; Glycerol-3-phosphate; L-Glutamate; Na+; Cu2+; D-Mannitol; Cys-Gly; Ni2+; Fe2+; Maltose; Glycerol; Phosphate; L-Methionine; Zn2+; Sucrose; Dulcose; D-Serine; L-Serine; D-Methionine; L-Aspartate; N-Acetyl-D-glucosamine; L-Alanine; Gly-Cys; Ursin; XAN; L-Asparagine; Allantoin; L-Arabinose; Citrate; fe3; Sorbitol; D-Alanine; Cytosine; D-Mannose; Thiamin; L-Lactate; L-Lysine; K+; Mn2+; L-Methionine S-oxide; Hg2+; D-Glucose; Fe(III)dicitrate; Nitrate; TRHL; BIOT; Vitamin B12; Uracil; Thymine; L-Inositol; Calomide; Ala-Ala; H2O; Mg; O2; CO2; Enterobactin; Fe-enterochlin.
Boundary reactions, cytosol, leaves the system: Biomass; glycogen(n-1); S-Adenosyl-4-methylthio-2-oxobutanoate.
Boundary reactions, extracellular space, enters the system: L-Histidine; GSH; Co2+; Ca2+; 8-Amino-7-oxononanoate; Cl-; 1,2-Diacyl-sn-glycerol dioctadecanoyl.
Boundary reactions, extracellular space, leaves the system: 7-8-Diaminononanoate.